# Microbial metabolism in diverse environments - Delftia sp. UGAL515B_04
KEGG pathway delu01120
Organism: Delftia sp. UGAL515B_04 (Prokaryotes > Bacteria > Betaproteobacteria > Delftia)
Derived from the reference map by orthology, which does not show that the pathway is active here.
Only part of this genome's gene assignments is listed here.
Class: Pathway map

## Reactions
Acetyl-CoA <=> Malonyl-CoA. ATP + Acetyl-CoA + HCO3- <=> ADP + Orthophosphate + Malonyl-CoA (R00742, EC 6.4.1.2). Catalysed by acetyl-CoA carboxylase, biotin carboxylase subunit: accC (OK021_00695); acetyl-CoA carboxylase carboxyl transferase subunit beta: accD (OK021_13180).
(R)-Methylmalonyl-CoA <=> Succinyl-CoA (R00833, EC 5.4.99.2). Catalysed by methylmalonyl-CoA mutase: scpA (OK021_20435).
Phosphoenolpyruvate <=> Oxaloacetate. Orthophosphate + Oxaloacetate <=> H2O + Phosphoenolpyruvate + CO2 (R00345, EC 4.1.1.31). Catalysed by phosphoenolpyruvate carboxylase: ppc (OK021_27430).
Succinate <=> Succinyl-CoA. ATP + Succinate + CoA <=> ADP + Orthophosphate + Succinyl-CoA (R00405, EC 6.2.1.5). Catalysed by succinyl-CoA synthetase alpha subunit: sucD (OK021_04125); succinyl-CoA synthetase beta subunit: sucC (OK021_04120).
Isocitrate <=> cis-Aconitate. Isocitrate <=> cis-Aconitate + H2O (R01900, EC 4.2.1.3). Catalysed by aconitate hydratase 2 / 2-methylisocitrate dehydratase: acnB (OK021_26380).
cis-Aconitate <=> Citrate. Citrate <=> cis-Aconitate + H2O (R01325, EC 4.2.1.3). Catalysed by aconitate hydratase 2 / 2-methylisocitrate dehydratase: acnB.
Oxaloacetate + Acetyl-CoA <=> Citrate. Citrate + CoA <=> Acetyl-CoA + H2O + Oxaloacetate (R00351, EC 2.3.3.5). Catalysed by 2-methylcitrate synthase: prpC (OK021_09940).
2-Oxoglutarate <=> L-Glutamate. L-Glutamate + NADP+ + H2O <=> 2-Oxoglutarate + Ammonia + NADPH + H+ (R00248, EC 1.4.1.4). Catalysed by glutamate dehydrogenase (NADP+): gdhA (OK021_13700).
3-Phospho-D-glyceroyl phosphate <=> D-Glyceraldehyde 3-phosphate. D-Glyceraldehyde 3-phosphate + Orthophosphate + NAD+ <=> 3-Phospho-D-glyceroyl phosphate + NADH + H+ (R01061, EC 1.2.1.12). Catalysed by glyceraldehyde 3-phosphate dehydrogenase (phosphorylating): gap (OK021_03810).
D-Glyceraldehyde 3-phosphate <=> Glycerone phosphate (R01015, EC 5.3.1.1). Catalysed by triosephosphate isomerase (TIM): tpiA (OK021_13495).
D-Ribose 5-phosphate <=> D-Ribulose 5-phosphate (R01056, EC 5.3.1.6). Catalysed by ribose 5-phosphate isomerase A: rpiA (OK021_19405).
Hydroxypyruvate <=> D-Glycerate. D-Glycerate + NAD+ <=> Hydroxypyruvate + NADH + H+ (R01388, EC 1.1.1.81). Catalysed by glyoxylate/hydroxypyruvate/2-ketogluconate reductase: OK021_16055.
3-Oxoadipyl-CoA <=> Succinyl-CoA. Succinyl-CoA + Acetyl-CoA <=> CoA + 3-Oxoadipyl-CoA (R00829, EC 2.3.1.174). Catalysed by 3-oxoadipyl-CoA thiolase: pcaF (OK021_11440).
Acetate <=> Acetyl-CoA. ATP + Acetate + CoA <=> AMP + Diphosphate + Acetyl-CoA (R00235, EC 6.2.1.1). Catalysed by acetyl-CoA synthetase: acs (OK021_25295).
10-Formyltetrahydrofolate <=> 5,10-Methenyltetrahydrofolate. 5,10-Methenyltetrahydrofolate + H2O <=> 10-Formyltetrahydrofolate + H+ (R01655, EC 3.5.4.9). Catalysed by methylenetetrahydrofolate dehydrogenase (NADP+) / methenyltetrahydrofolate cyclohydrolase: folD (OK021_19425).
5,10-Methenyltetrahydrofolate <=> 5,10-Methylenetetrahydrofolate. 5,10-Methylenetetrahydrofolate + NADP+ <=> 5,10-Methenyltetrahydrofolate + NADPH (R01220, EC 1.5.1.5). Catalysed by methylenetetrahydrofolate dehydrogenase (NADP+) / methenyltetrahydrofolate cyclohydrolase: folD.
4-Phospho-L-aspartate <=> L-Aspartate 4-semialdehyde. L-Aspartate 4-semialdehyde + Orthophosphate + NADP+ <=> 4-Phospho-L-aspartate + NADPH + H+ (R02291, EC 1.2.1.11). Catalysed by aspartate-semialdehyde dehydrogenase: asd (OK021_13210).
2-Hydroxy-5-carboxymethylmuconate semialdehyde <=> 5-Carboxymethyl-2-hydroxymuconate. 2-Hydroxy-5-carboxymethylmuconate semialdehyde + NAD+ + H2O <=> 5-Carboxymethyl-2-hydroxymuconate + NADH + H+ (R04418, EC 1.2.1.60). Catalysed by 5-carboxymethyl-2-hydroxymuconic-semialdehyde dehydrogenase: hpaE (OK021_06370).
6-Phospho-D-gluconate <=> 2-Dehydro-3-deoxy-6-phospho-D-gluconate. 6-Phospho-D-gluconate <=> 2-Dehydro-3-deoxy-6-phospho-D-gluconate + H2O (R02036, EC 4.2.1.12). Catalysed by phosphogluconate dehydratase: edd (OK021_20390).
Sulfate <=> Adenylyl sulfate. ATP + Sulfate <=> Diphosphate + Adenylyl sulfate (R00529, EC 2.7.7.4). Catalysed by sulfate adenylyltransferase subunit 2: cysD (OK021_16500).
2-Methylcitrate <=> 2-Methyl-trans-aconitate. 2-Methylcitrate <=> 2-Methyl-trans-aconitate + H2O (R11263, EC 4.2.1.117). Catalysed by 2-methylcitrate dehydratase (2-methyl-trans-aconitate forming): acnD (OK021_09945).
2-Methyl-trans-aconitate <=> (Z)-But-2-ene-1,2,3-tricarboxylate (R11264, EC 5.3.3.-). Catalysed by 2-methylaconitate isomerase: prpF (OK021_21255).
(Z)-But-2-ene-1,2,3-tricarboxylate <=> (2S,3R)-3-Hydroxybutane-1,2,3-tricarboxylate. (2S,3R)-3-Hydroxybutane-1,2,3-tricarboxylate <=> (Z)-But-2-ene-1,2,3-tricarboxylate + H2O (R04425, EC 4.2.1.99). Catalysed by aconitate hydratase 2 / 2-methylisocitrate dehydratase: acnB.
Glycolaldehyde <=> Glycolate. Glycolaldehyde + NAD+ + H2O <=> Glycolate + NADH + H+ (R01333, EC 1.2.1.21). Catalysed by lactaldehyde dehydrogenase / glycolaldehyde dehydrogenase: aldA (OK021_07350).
Glycolate <=> Glyoxylate. Glycolate + NADP+ <=> Glyoxylate + NADPH + H+ (R00465, EC 1.1.1.79). Catalysed by glyoxylate/hydroxypyruvate/2-ketogluconate reductase: OK021_16055.
Fumarate + Acetoacetate <=> 4-Fumarylacetoacetate. Acetoacetate + Fumarate <=> 4-Fumarylacetoacetate + H2O (R01364, EC 3.7.1.2). Catalysed by fumarylacetoacetase: fahA (OK021_28425).
Pyruvate <=> Phosphoenolpyruvate. ATP + Pyruvate <=> ADP + Phosphoenolpyruvate (R00200, EC 2.7.1.40). Catalysed by pyruvate kinase: pyk (OK021_03855).
Pyruvate <=> Acetyl-CoA. Pyruvate + CoA + NAD+ <=> Acetyl-CoA + CO2 + NADH + H+ (R00209, EC 1.2.1.104). Catalysed by pyruvate dehydrogenase E1 component: aceE (OK021_19440); dihydrolipoyl dehydrogenase: lpdA (OK021_19450), lpdA (OK021_21635); pyruvate dehydrogenase E2 component (dihydrolipoyllysine-residue acetyltransferase): aceF (OK021_19445).
Pyruvate + Succinate semialdehyde <=> 2,4-Dihydroxyhept-2-enedioate. Succinate semialdehyde + Pyruvate <=> 2,4-Dihydroxyhept-2-enedioate (R01647, EC 4.1.2.52). Catalysed by 4-hydroxy-2-oxoheptanedioate aldolase: hpaI (OK021_26800).
Adipyl-CoA <=> 5-Carboxy-2-pentenoyl-CoA. Adipyl-CoA + FAD <=> 5-Carboxy-2-pentenoyl-CoA + FADH2 (R06943, EC 1.3.99.-). Catalysed by acyl-CoA dehydrogenase: OK021_06730.
2-Oxoglutarate <=> Succinyl-CoA. 2-Oxoglutarate + CoA + NAD+ <=> Succinyl-CoA + CO2 + NADH + H+ (R08549, EC 1.2.1.105). Catalysed by dihydrolipoyl dehydrogenase: lpdA; 2-oxoglutarate dehydrogenase E2 component (dihydrolipoamide succinyltransferase): odhB (OK021_21640).
4-Aminobutanoate <=> Succinate semialdehyde. 4-Aminobutanoate + 2-Oxoglutarate <=> Succinate semialdehyde + L-Glutamate (R01648, EC 2.6.1.19). Catalysed by 4-aminobutyrate aminotransferase: gabT (OK021_14360).
L-Glutamate <=> L-Glutamyl-tRNA(Glu). tRNA(Glu) + L-Glutamate + ATP <=> L-Glutamyl-tRNA(Glu) + Diphosphate + AMP (R05578, EC 6.1.1.17). Catalysed by glutamyl-tRNA synthetase: gltX (OK021_15820).
L-Glutamyl-tRNA(Glu) <=> (S)-4-Amino-5-oxopentanoate. L-Glutamyl-tRNA(Glu) + NADPH + H+ <=> (S)-4-Amino-5-oxopentanoate + tRNA(Glu) + NADP+ (R04109, EC 1.2.1.70). Catalysed by glutamyl-tRNA reductase: hemA (OK021_11915).
5-Aminolevulinate <=> Porphobilinogen. 2 5-Aminolevulinate <=> Porphobilinogen + 2 H2O (R00036, EC 4.2.1.24). Catalysed by porphobilinogen synthase: hemB (OK021_07865).
Porphobilinogen <=> Hydroxymethylbilane. 4 Porphobilinogen + H2O <=> Hydroxymethylbilane + 4 Ammonia (R00084, EC 2.5.1.61). Catalysed by hydroxymethylbilane synthase: hemC (OK021_27435).
Isocitrate <=> Glyoxylate. Isocitrate <=> Succinate + Glyoxylate (R00479, EC 4.1.3.1). Catalysed by isocitrate/methylisocitrate lyase: aceA (OK021_16685).
L-Serine <=> O-Acetyl-L-serine. L-Serine + Acetyl-CoA <=> O-Acetyl-L-serine + CoA (R00586, EC 2.3.1.30). Catalysed by serine O-acetyltransferase: cysE (OK021_27055).
Hydrogen sulfide + O-Acetyl-L-serine <=> Acetate + L-Cysteine. O-Acetyl-L-serine + Hydrogen sulfide <=> L-Cysteine + Acetate (R00897, EC 2.5.1.47). Catalysed by cysteine synthase: cysK (OK021_00970).
2-Phospho-D-glycerate <=> 3-Phospho-D-glycerate (R01518, EC 5.4.2.11). Catalysed by 2,3-bisphosphoglycerate-dependent phosphoglycerate mutase: gpmA (OK021_29805).
4-Maleylacetoacetate <=> 4-Fumarylacetoacetate (R03181, EC 5.2.1.2). Catalysed by maleylacetoacetate isomerase: maiA (OK021_21210).
4-Hydroxybenzoate <=> 3,4-Dihydroxybenzoate. 4-Hydroxybenzoate + Oxygen + NADPH + H+ <=> 3,4-Dihydroxybenzoate + NADP+ + H2O (R01298, EC 1.14.13.2). Catalysed by p-hydroxybenzoate 3-monooxygenase: pobA (OK021_17805).
D-Gluconic acid <=> 6-Phospho-D-gluconate. ATP + D-Gluconic acid <=> ADP + 6-Phospho-D-gluconate (R01737, EC 2.7.1.12). Catalysed by gluconokinase: OK021_20410.
D-Gluconic acid <=> 2-Keto-D-gluconic acid. D-Gluconic acid + NADP+ <=> 2-Keto-D-gluconic acid + NADPH + H+ (R01739, EC 1.1.1.215). Catalysed by glyoxylate/hydroxypyruvate/2-ketogluconate reductase: OK021_16055.
Xanthine <=> Urate. Xanthine + NAD+ + H2O <=> Urate + NADH + H+ (R02103, EC 1.17.1.4). Catalysed by xanthine dehydrogenase YagT iron-sulfur-binding subunit: paoA (OK021_20165).
(S)-Allantoin <=> Allantoate. (S)-Allantoin + H2O <=> Allantoate (R02425, EC 3.5.2.5). Catalysed by allantoinase: puuE (OK021_28045).
Urea <=> HCO3- + Ammonia. Urea + 2 H2O <=> HCO3- + 2 Ammonia (R13420, EC 3.5.1.5). Catalysed by urease subunit alpha: ureC (OK021_02495).
O-Phospho-L-serine <=> L-Serine. O-Phospho-L-serine + H2O <=> L-Serine + Orthophosphate (R00582, EC 3.1.3.3). Catalysed by phosphoserine phosphatase: serB (OK021_24765).
(R)-Lactate <=> Pyruvate. (R)-Lactate + NAD+ <=> Pyruvate + NADH + H+ (R00704, EC 1.1.1.28). Catalysed by D-lactate dehydrogenase (quinone): dld (OK021_22680).
2-Deoxy-5-keto-D-gluconic acid <=> 2-Deoxy-5-keto-D-gluconic acid 6-phosphate. 2-Deoxy-5-keto-D-gluconic acid + ATP <=> 2-Deoxy-5-keto-D-gluconic acid 6-phosphate + ADP (R05661, EC 2.7.1.92). Catalysed by 5-dehydro-2-deoxygluconokinase: iolC (OK021_03560).
Pyridoxamine <=> Pyridoxal. Pyridoxamine + H2O + Oxygen <=> Pyridoxal + Ammonia + Hydrogen peroxide (R01710, EC 1.4.3.5). Catalysed by pyridoxamine 5'-phosphate oxidase: pdxH (OK021_19595).
Pyridoxine <=> Pyridoxal. Pyridoxine + Oxygen <=> Pyridoxal + Hydrogen peroxide (R01711, EC 1.4.3.5). Catalysed by pyridoxamine 5'-phosphate oxidase: pdxH.
(S)-Lactaldehyde <=> (S)-Lactate. (S)-Lactaldehyde + NAD+ + H2O <=> (S)-Lactate + NADH + H+ (R01446, EC 1.2.1.22). Catalysed by lactaldehyde dehydrogenase / glycolaldehyde dehydrogenase: aldA.
L-Rhamnonate <=> 2-Dehydro-3-deoxy-L-rhamnonate. L-Rhamnonate <=> 2-Dehydro-3-deoxy-L-rhamnonate + H2O (R03774, EC 4.2.1.90). Catalysed by L-rhamnonate dehydratase: rhmD (OK021_07340).
N-Succinyl-LL-2,6-diaminoheptanedioate <=> LL-2,6-Diaminoheptanedioate. N-Succinyl-LL-2,6-diaminoheptanedioate + H2O <=> Succinate + LL-2,6-Diaminoheptanedioate (R02734, EC 3.5.1.18). Catalysed by succinyl-diaminopimelate desuccinylase: dapE (OK021_21125).
LL-2,6-Diaminoheptanedioate <=> meso-2,6-Diaminoheptanedioate (R02735, EC 5.1.1.7). Catalysed by diaminopimelate epimerase: dapF (OK021_00910).
O-Phospho-L-serine <=> 3-Phosphonooxypyruvate. O-Phospho-L-serine + 2-Oxoglutarate <=> 3-Phosphonooxypyruvate + L-Glutamate (R04173, EC 2.6.1.52). Catalysed by phosphoserine aminotransferase: serC (OK021_16145).
2,3,4,5-Tetrahydrodipicolinate <=> (2S,4S)-4-Hydroxy-2,3,4,5-tetrahydrodipicolinate. 2,3,4,5-Tetrahydrodipicolinate + NAD+ + H2O <=> (2S,4S)-4-Hydroxy-2,3,4,5-tetrahydrodipicolinate + NADH + H+ (R04198, EC 1.17.1.8). Catalysed by 4-hydroxy-tetrahydrodipicolinate reductase: dapB (OK021_05345).
2,3,4,5-Tetrahydrodipicolinate <=> (2S,4S)-4-Hydroxy-2,3,4,5-tetrahydrodipicolinate. 2,3,4,5-Tetrahydrodipicolinate + NADP+ + H2O <=> (2S,4S)-4-Hydroxy-2,3,4,5-tetrahydrodipicolinate + NADPH + H+ (R04199, EC 1.17.1.8). Catalysed by 4-hydroxy-tetrahydrodipicolinate reductase: dapB.
2,3,4,5-Tetrahydrodipicolinate <=> N-Succinyl-2-L-amino-6-oxoheptanedioate. Succinyl-CoA + 2,3,4,5-Tetrahydrodipicolinate + H2O <=> CoA + N-Succinyl-2-L-amino-6-oxoheptanedioate (R04365, EC 2.3.1.117). Catalysed by 2,3,4,5-tetrahydropyridine-2,6-dicarboxylate N-succinyltransferase: dapD (OK021_21115).

## Other genes on the map
fdx (OK021_19350): ferredoxin, 2Fe-2S [K04755]

## Modules complete in this genome
Pentose phosphate pathway, non-oxidative phase, fructose-6P => ribose-5P (M00007)
Methylcitrate cycle (M00982)
